Sulfur metabolism in Acinetobacter baumannii strain 1096995.4
Subsystem of iCN718 strain model 1096995.4, a genome-scale metabolic model of Acinetobacter baumannii strain 1096995.4. It holds 6 reactions and 6 genes.

1. Sulfate adenylyltransferase (SADT), EC 2.7.7.4
   ATP C10H12N5O13P3 + H+ + Sulfate → Adenosine 5'-phosphosulfate + Diphosphate  (cytosol)
   Genes: ABAYE2790 and ABAYE2791

2. Adenylyl-sulfate kinase (ADSK), EC 2.7.1.25
   Adenosine 5'-phosphosulfate + ATP C10H12N5O13P3 → ADP C10H12N5O10P2 + H+ + 3'-Phosphoadenylyl sulfate  (cytosol)
   Genes: ABAYE2790

3. Phosphoadenylyl-sulfate reductase (thioredoxin) (PAPSR), EC 1.8.4.8
   3'-Phosphoadenylyl sulfate + Reduced thioredoxin → 2 H+ + Adenosine 3',5'-bisphosphate + Sulfite + Oxidized thioredoxin  (cytosol)
   Genes: ABAYE0709

4. 3',5'-bisphosphate nucleotidase (BPNT), EC 3.1.3.7, 3.1.3.97
   H2O + Adenosine 3',5'-bisphosphate → AMP C10H12N5O7P + Phosphate  (cytosol)
   Genes: ABAYE2037

5. Sulfite reductase (NADPH2) (SULR), EC 1.8.1.2
   5 H+ + 3 NADPH + Sulfite → 3 H2O + Hydrogen sulfide + 3 NADP+  (cytosol)
   Genes: ABAYE0634 or ABAYE0682

6. SULRSI
   3 H2O + 3 NADP+ + Selenite → 4 H+ + 3 NADPH + Selenate  (cytosol)
   Genes: ABAYE0634